Published model iRC1080: Biosynthesis of unsaturated fatty acids
Organism: an organism that the file does not name
4 reactions and 9 genes.
The model file names no subsystems; reactions are grouped by the subsystem or pathway that their identifiers have in BiGG, VMH, KEGG or MetaCyc, so a group may be only a fragment of its pathway.

- Malonyl-CoA + Palmitoyl-CoA (n-C16:0CoA) => 3-Oxooctadecanoyl-CoA + CO2 + CoA in the cytosol. 3-oxoacyl-CoA synthase (18:0) (EC 2.3.1.199), encoded by CRv4_Au5.s16.g6129.t1 or CRv4_Au5.s17.g7486.t2.
- 3-Oxooctadecanoyl-CoA + H+ + NADPH => 3-Hydroxyoctadecanoyl-CoA + NADP+ in the cytosol. 3-oxoacyl-CoA reductase (18:0) (EC 1.1.1.330), encoded by CRv4_Au5.s3.g10590.t1.
- 2 Ferrocytochrome b5 + 2 H+ + O2 + Stearoyl-CoA (n-C18:0CoA) => 2 Ferricytochrome b5 + 2 H2O + (9Z)-octadecenoyl-coa in the cytosol. stearoyl-CoA delta9-desaturase (EC 1.14.19.1), encoded by CRv4_Au5.s13.g4561.t1 or CRv4_Au5.s13.g4791.t1 or CRv4_Au5.s16.g6245.t1 or CRv4_Au5.s16.g6246.t1 or CRv4_Au5.s16.g6247.t1.
- H2O + (9Z)-octadecenoyl-coa => CoA + H+ + octadecenoate (18:1(9Z)) in the cytosol. fatty-acyl-CoA hydrolase (18:1(9Z)), encoded by CRv4_Au5.s1.g1713.t1.

Genes: CRv4_Au5.s3.g10590.t1, CRv4_Au5.s16.g6129.t1, CRv4_Au5.s17.g7486.t2, CRv4_Au5.s13.g4561.t1, CRv4_Au5.s13.g4791.t1, CRv4_Au5.s16.g6245.t1, CRv4_Au5.s16.g6246.t1, CRv4_Au5.s16.g6247.t1, CRv4_Au5.s1.g1713.t1